# Naphthalene degradation - Corynebacterium pseudotuberculosis 48252
KEGG pathway cpse00626
Organism: Corynebacterium pseudotuberculosis 48252 (Prokaryotes > Bacteria > Actinomycetota > Corynebacterium)
Genes are placed on KEGG's reference pathway by orthology. The organism may not use every step.
Class: Metabolism > Xenobiotics biodegradation and metabolism

Reactions
- 1-Hydroxymethylnaphthalene => 1-Naphthaldehyde. 1-Hydroxymethylnaphthalene + NAD+ <=> 1-Naphthaldehyde + NADH + H+ (R06917, EC 1.1.1.1). Catalysed by alcohol dehydrogenase, propanol-preferring: CPTA_00279.
- (2-Naphthyl)methanol => 2-Naphthaldehyde. (2-Naphthyl)methanol + NAD+ <=> 2-Naphthaldehyde + NADH + H+ (R06927, EC 1.1.1.1). Catalysed by alcohol dehydrogenase, propanol-preferring: CPTA_00279.
